A KEGG organism pathway
Organism: Streptomyces sp. WP-1 (Prokaryotes > Bacteria > Actinomycetota > Streptomyces)
The steps and any description are KEGG's general ones. This genome's genes are matched to them by orthology.
Only part of this genome's gene assignments is listed here.

[Interactions and regulation (reference wiring, genes placed by orthology)]
Cobamide coenzyme activates QHG49_08945 [MUT].
Cobamide coenzyme binds meaB.
meaB binds QHG49_08945 [MUT].

[Genes]
metH (QHG49_27905): 5-methyltetrahydrofolate--homocysteine methyltransferase [K00548; EC 2.1.1.13]
QHG49_08945: methylmalonyl-CoA mutase subunit beta [K01847; EC 5.4.99.2]
meaB (QHG49_08955): GTPase [K07588; EC 3.6.5.-]
meaB (QHG49_11650): GTPase [K07588; EC 3.6.5.-]

The pathway described above: Cobalamin transport and metabolism - Streptomyces sp. WP-1
KEGG pathway strw04980
Class: Organismal Systems > Digestive system
